AGORA2 Bacillus atrophaeus BACI051 E: Benzoate degradation
Organism: Bacillus atrophaeus BACI051 E
6 reactions and 6 genes.

1. 4-oxalocrotonate tautomerase (2HMCOXT), EC 5.3.2.6
   2-Hydroxymuconate <-> 4-Oxalocrotonate  (cytosol)
   Genes: BAC51E_RS14930 or AAHT65_RS04650 [WP_003326481.1]

2. 1,2-dihydrodihydroxybenzoate dehydrogenase (BZDIOLDH), EC 1.3.1.25
   cis-1,2-dihydroxycyclohexa-3,5-diene-1-carboxylate + NAD+ -> Catechol + CO2 + H+ + NADH  (cytosol)
   Genes: WP_003327126.1

3. Catechol:oxygen 2,3-oxidoreductase(decyclizing) (CTCLOR)
   Catechol + O2 <-> 2-Hydroxymuconate semialdehyde  (cytosol)
   Genes: WP_004430549.1

4. benzoylformate carboxy-lyase (BZLFCL)
   Benzoylformate + H+ <-> Benzaldehyde + CO2  (cytosol)
   Genes: BAC51E_RS09970

5. catechol:oxygen 2,3-oxidoreductase (ring-opening) (CCLOR)
   4-Chlorocatechol + O2 <-> 5-Chloro-2-hydroxymuconic semialdehyde + H+  (cytosol)
   Genes: WP_004430549.1

6. 4-carboxymuconolactone decarboxylase (CMLDC), EC 4.1.1.44
   2-Carboxy-2,5-dihydro-5-oxofuran-2-acetate + H+ -> 5-Oxo-4,5-dihydrofuran-2-acetate + CO2  (cytosol)
   Genes: WP_004429770.1

Genes: BAC51E_RS14930, AAHT65_RS04650, WP_003327126.1, BAC51E_RS09970, WP_004430549.1, WP_004429770.1